Selenoamino acid metabolism in Enterobacter cloacae subsp cloacae 08XA1
Subsystem of AGORA2 Enterobacter cloacae subsp cloacae 08XA1, a genome-scale metabolic model of Enterobacter cloacae subsp cloacae 08XA1, version 2.01. It holds 5 reactions and 7 genes.

- Water + selenomethionine <-> 2-Oxobutanoate + Methaneselenol + Ammonium in the cytosol. Cystathionine Gamma-Lyase (EC 4.4.1.1), encoded by 1203195.3.3963.peg. KEGG R04770.
- Water + Se-Adenosylselenohomocysteine -> Adenosine + Selenohomocysteine in the cytosol. Se-Adenosylselenohomocysteine Hydrolase (EC 3.3.1.1), encoded by WP_017382510.1. MetaNetX MNXR4794.
- Selenohomocysteine + L-serine -> Water + Selenocystathionine in the cytosol. Selanocystathionine Beta-Synthase (EC 4.2.1.22), encoded by WP_017384623.1 or A965_RS0120535. MetaNetX MNXR4803.
- ATP + Water + Selenide -> AMP + hydrogenphosphate + Selenophosphate in the cytosol. Selenophosphate Synthase (EC 2.7.9.3), encoded by A965_RS0121010 or WP_015571452.1. MetaNetX MNXR84186.
- Selenophosphate + L-Seryl-tRNA(Sec) -> proton + hydrogenphosphate + L-Selenocysteinyl-tRNA(Sec) in the cytosol. selenocysteine synthase (EC 2.9.1.1), encoded by WP_017384004.1.